# Cardiolipin Biosynthesis CL(i-13:0/14:0/i-19:0/21:0) (SMP0677633)

Organism: Rattus norvegicus
Category: Metabolite Pathway / Metabolic
Propagated by homology from SMP0231602

## Summary
Cardiolipin (CL) is an important component of the inner mitochondrial membrane where it constitutes about 20% of the total lipid composition. It is essential for the optimal function of numerous enzymes that are involved in mitochondrial energy metabolism (Wikipedia). Cardiolipin biosynthesis occurs mainly in the mitochondria, but there also exists an alternative synthesis route for CDP-diacylglycerol that takes place in the endoplasmic reticulum. This second route may supplement this pathway. All membrane-localized enzymes are coloured dark green in the image. First, dihydroxyacetone phosphate (or glycerone phosphate) from glycolysis is used by the cytosolic enzyme glycerol-3-phosphate dehydrogenase [NAD(+)] to synthesize sn-glycerol 3-phosphate. Second, the mitochondrial outer membrane enzyme glycerol-3-phosphate acyltransferase esterifies an acyl-group to the sn-1 position of sn-glycerol 3-phosphate to form 1-acyl-sn-glycerol 3-phosphate (lysophosphatidic acid or LPA). Third, the enzyme 1-acyl-sn-glycerol-3-phosphate acyltransferase converts LPA into phosphatidic acid (PA or 1,2-diacyl-sn-glycerol 3-phosphate) by esterifying an acyl-group to the sn-2 position of the glycerol backbone. PA is then transferred to the inner mitochondrial membrane to continue cardiolipin synthesis. Fourth, magnesium-dependent phosphatidate cytidylyltransferase catalyzes the conversion of PA into CDP-diacylglycerol. Fifth, CDP-diacylglycerol--glycerol-3-phosphate 3-phosphatidyltransferase synthesizes phosphatidylglycerophosphate (PGP). Sixth, phosphatidylglycerophosphatase and protein-tyrosine phosphatase dephosphorylates PGP to form phosphatidylglycerol (PG). Last, cardiolipin synthase catalyzes the synthesis of cardiolipin by transferring a phosphatidyl group from a second CDP-diacylglycerol to PG. It requires a divalent metal cation cofactor.

## References
PMID 15057822, PMID 22673903, PMID 15489334, PMID 15632090